One subsystem of EMBL GEMs Paenibacillus alvei DSM 29, a genome-scale metabolic model of Paenibacillus alvei DSM 29: 97 reactions and 115 genes.
The model file names no subsystems; reactions are grouped by the subsystem or pathway that their identifiers have in BiGG, VMH, KEGG or MetaCyc, so a group may be only a fragment of its pathway.

1. 2 Phosphoglycolate transport inout via proton symport
   H+ [extracellular space] + 2-Phosphoglycolate [extracellular space] ⇌ 2-Phosphoglycolate [cytosol] + H+ [cytosol]

2. 3  AMP transport inout via proton symport
   3'-AMP [extracellular space] + H+ [extracellular space] ⇌ H+ [cytosol] + 3'-AMP [cytosol]

3. 3  CMP transport in via proton symport
   3'-cmp [extracellular space] + H+ [extracellular space] ⇌ H+ [cytosol] + 3'-cmp [cytosol]

4. Guanosine 3  phsophate transport inout via proton symport
   3'-GMP [extracellular space] + H+ [extracellular space] ⇌ H+ [cytosol] + 3'-GMP [cytosol]

5. 3  UMP transport in via proton symport
   3'-UMP [extracellular space] + H+ [extracellular space] ⇌ H+ [cytosol] + 3'-UMP [cytosol]

6. L arabinitol transport via passive diffusion
   L Arabinitol [extracellular space] ⇌ L Arabinitol [cytosol]

7. N-Acetyl-D-glucosamine transport via PEP:Pyr PTS
   Phosphoenolpyruvate [cytosol] + N-Acetyl-D-glucosamine [extracellular space] → N-Acetyl-D-glucosamine 6-phosphate [cytosol] + Pyruvate [cytosol]
   Genes: (OB446_RS33460 [WP_005543235_1] and ptsP [WP_005543237_1] and OB446_RS41370 [WP_005545782_1]) or (OB446_RS33460 [WP_005543235_1] and OB446_RS33475 [WP_005543238_1] and ptsP [WP_005548169_1])

8. L-arabinose transport via proton symport
   L-Arabinose [extracellular space] + H+ [extracellular space] ⇌ L-Arabinose [cytosol] + H+ [cytosol]
   Genes: OB446_RS39620 [WP_005545179_1]

9. Calcium efflux  via ABC system, EC 3.6.3, 3.6.3.8
   ATP [cytosol] + Calcium [cytosol] + H2O [cytosol] → ADP [cytosol] + H+ [cytosol] + Phosphate [cytosol] + Calcium [extracellular space]
   Genes: OB446_RS62015 [WP_005548237_1]

10. Calcium transport inout via proton antiporter
   Calcium [cytosol] + H+ [extracellular space] ⇌ H+ [cytosol] + Calcium [extracellular space]
   Genes: cax [WP_005548208_1]

11. Cadmium transport out via ABC system, EC 3.6.3.46
   ATP [cytosol] + Cadmium [cytosol] + H2O [cytosol] → ADP [cytosol] + H+ [cytosol] + Phosphate [cytosol] + Cadmium [extracellular space]
   Genes: OB446_RS35635 [WP_005543879_1]

12. Cadminum transport out via antiport
   Cadmium [cytosol] + H+ [extracellular space] + Potassium [extracellular space] → H+ [cytosol] + Potassium [cytosol] + Cadmium [extracellular space]
   Genes: OB446_RS39285 [WP_005545059_1]

13. Choline transport via ABC system
   ATP [cytosol] + H2O [cytosol] + Choline [extracellular space] → ADP [cytosol] + Choline [cytosol] + H+ [cytosol] + Phosphate [cytosol]
   Genes: OB446_RS47045 [WP_005548978_1] and OB446_RS47050 [WP_005548980_1] and OB446_RS47060 [WP_005548983_1] and OB446_RS47055 [WP_081505784_1]

14. Choline sulfate transport in via ABC system
   ATP [cytosol] + H2O [cytosol] + Choline sulfate [extracellular space] → ADP [cytosol] + H+ [cytosol] + Phosphate [cytosol] + Choline sulfate [cytosol]
   Genes: OB446_RS47045 [WP_005548978_1] and OB446_RS47050 [WP_005548980_1] and OB446_RS47060 [WP_005548983_1] and OB446_RS47055 [WP_081505784_1]

15. Citrate transport in via Ni complex
   Citrate [extracellular space] + H+ [extracellular space] + Nickel [extracellular space] → Citrate [cytosol] + H+ [cytosol] + Nickel [cytosol]

16. L-carnitine transport via ABC system
   ATP [cytosol] + H2O [cytosol] + L-Carnitine [extracellular space] → ADP [cytosol] + L-Carnitine [cytosol] + H+ [cytosol] + Phosphate [cytosol]
   Genes: OB446_RS47045 [WP_005548978_1] and OB446_RS47050 [WP_005548980_1] and OB446_RS47060 [WP_005548983_1] and OB446_RS47055 [WP_081505784_1]

17. Chromate transport out via proton antiport
   H+ [extracellular space] + Chromate [cytosol] → H+ [cytosol] + Chromate [extracellular space]
   Genes: OB446_RS33915 [WP_005543334_1] or WP_005543335.1

18. Cytosine transport in via proton symport
   Cytosine [extracellular space] + H+ [extracellular space] → Cytosine [cytosol] + H+ [cytosol]
   Genes: codB [WP_005545347_1]

19. Cytidine transport in via proton symport
   Cytidine [extracellular space] + H+ [extracellular space] → Cytidine [cytosol] + H+ [cytosol]
   Genes: OB446_RS32720 [WP_005543006_1] or OB446_RS60525 [WP_005547676_1]

20. Diacetyl transport out via proton antiport
   H+ [extracellular space] + Diacetyl [cytosol] → H+ [cytosol] + Diacetyl [extracellular space]

21. D-alanine transport via proton symport
   D-Alanine [extracellular space] + H+ [extracellular space] ⇌ D-Alanine [cytosol] + H+ [cytosol]
   Genes: WP_051135146.1

22. Dodecanoate transport via proton symport
   Dodecanoate (n-C12:0) [periplasm] + H+ [periplasm] → Dodecanoate (n-C12:0) [cytosol] + H+ [cytosol]

23. Dextrin transport in via proton symport
   H+ [extracellular space] + Dextrin [extracellular space] → H+ [cytosol] + Dextrin [cytosol]

24. Dipeptide transport via ABC system  cgly
   ATP [cytosol] + H2O [cytosol] + Cys-Gly [extracellular space] → ADP [cytosol] + Cys-Gly [cytosol] + H+ [cytosol] + Phosphate [cytosol]
   Genes: OB446_RS43720 [WP_005546534_1] and WP_005546536.1 and OB446_RS43730 [WP_005546538_1] and OB446_RS43735 [WP_005546540_1]

25. Ethanolamine transport inout via proton symport
   Ethanolamine [extracellular space] + H+ [extracellular space] → Ethanolamine [cytosol] + H+ [cytosol]
   Genes: eutH [WP_005549790_1]

26. Iron (II) transport via ABC system
   ATP [cytosol] + H2O [cytosol] + Fe2+ [extracellular space] → ADP [cytosol] + Fe2+ [cytosol] + H+ [cytosol] + Phosphate [cytosol]
   Genes: feoB [WP_005548581_1] or OB446_RS51690 [WP_005549608_1] or (OB446_RS51685 [WP_005549607_1] and OB446_RS51695 [WP_005549611_1]) or (WP_005542904.1 and OB446_RS32380 [WP_005542905_1] and OB446_RS43285 [WP_005546375_1])

27. Ferric iron uptake, plasma membrane
   Fe3+ [extracellular space] → Fe3+ [cytosol]
   Genes: efeB [WP_005549494_1] and efeO [WP_005549495_1] and OB446_RS51335 [WP_005549497_1]

28. Formate transport in via proton symport
   Formate [extracellular space] + H+ [extracellular space] → Formate [cytosol] + H+ [cytosol]
   Genes: OB446_RS39140 [WP_005545004_1]

29. Fumarate reversible transport via symport
   Fumarate [extracellular space] + H+ [extracellular space] ⇌ Fumarate [cytosol] + H+ [cytosol]
   Genes: WP_040736797.1

30. D-galactose transport via ABC system, EC 3.6.3.17
   ATP [cytosol] + H2O [cytosol] + D-Galactose [extracellular space] → ADP [cytosol] + D-Galactose [cytosol] + H+ [cytosol] + Phosphate [cytosol]
   Genes: OB446_RS52750 [WP_005550321_1]

31. D galactose transport in via proton symport
   D-Galactose [extracellular space] + H+ [extracellular space] → D-Galactose [cytosol] + H+ [cytosol]
   Genes: OB446_RS39620 [WP_005545179_1]

32. Galactitol transport via PEP:Pyr PTS
   Phosphoenolpyruvate [cytosol] + Galactitol [extracellular space] → Galactitol 1-phosphate [cytosol] + Pyruvate [cytosol]

33. D-galacturonate transport via proton symport, reversible
   D-Galacturonate [extracellular space] + H+ [extracellular space] ⇌ D-Galacturonate [cytosol] + H+ [cytosol]
   Genes: OB446_RS36265 [WP_005544052_1] or OB446_RS46345 [WP_005548729_1]

34. D-glucosamine transport via PEP:Pyr PTS
   Phosphoenolpyruvate [cytosol] + D-Glucosamine [extracellular space] → D-Glucosamine 6-phosphate [cytosol] + Pyruvate [cytosol]
   Genes: ptsP [WP_005543237_1] and OB446_RS41370 [WP_005545782_1] and WP_051135152.1

35. Gamma butyrobetaine transport in via ABC system
   ATP [cytosol] + H2O [cytosol] + Gamma-butyrobetaine [extracellular space] → ADP [cytosol] + Gamma-butyrobetaine [cytosol] + H+ [cytosol] + Phosphate [cytosol]
   Genes: OB446_RS47045 [WP_005548978_1] and OB446_RS47050 [WP_005548980_1] and OB446_RS47060 [WP_005548983_1] and OB446_RS47055 [WP_081505784_1]

36. D gluconate transport via proton symport
   H+ [extracellular space] + D Gluconate [extracellular space] → H+ [cytosol] + D Gluconate [cytosol]

37. D-glucose transport via PEP:Pyr PTS
   Phosphoenolpyruvate [cytosol] + D-Glucose [extracellular space] → D-Glucose 6-phosphate [cytosol] + Pyruvate [cytosol]
   Genes: ptsP [WP_005543237_1] and WP_005543249.1 and OB446_RS41370 [WP_005545782_1]

38. D-glucuronate transport via proton symport, reversible
   D-Glucuronate [extracellular space] + H+ [extracellular space] ⇌ D-Glucuronate [cytosol] + H+ [cytosol]
   Genes: OB446_RS36265 [WP_005544052_1] or OB446_RS46345 [WP_005548729_1]

39. L-glutamate transport via ABC system, EC 3.6.3.21
   ATP [cytosol] + H2O [cytosol] + L-Glutamate [extracellular space] → ADP [cytosol] + L-Glutamate [cytosol] + H+ [cytosol] + Phosphate [cytosol]
   Genes: OB446_RS47880 [WP_005549965_1] and OB446_RS47885 [WP_005549967_1]

40. L glutamate transport via proton symport  reversible
   L-Glutamate [extracellular space] + H+ [extracellular space] ⇌ L-Glutamate [cytosol] + H+ [cytosol]
   Genes: gltS [WP_005550359_1] or OB446_RS34455 [WP_040734905_1]

41. Na+/glutamate symport
   L-Glutamate [extracellular space] + Sodium [extracellular space] → L-Glutamate [cytosol] + Sodium [cytosol]
   Genes: WP_005542823.1 or OB446_RS34455 [WP_040734905_1]

42. Glycerol 3 phosphate transport in via proton symport
   Glycerol 3-phosphate [extracellular space] + H+ [extracellular space] → Glycerol 3-phosphate [cytosol] + H+ [cytosol]
   Genes: OB446_RS52070 [WP_005549727_1]

43. Glycine betaine transport via ABC system
   ATP [cytosol] + H2O [cytosol] + Glycine betaine [extracellular space] → ADP [cytosol] + Glycine betaine [cytosol] + H+ [cytosol] + Phosphate [cytosol]
   Genes: (OB446_RS60310 [WP_005547600_1] and WP_081505749.1 and OB446_RS60315 [WP_081505763_1]) or (OB446_RS47045 [WP_005548978_1] and OB446_RS47050 [WP_005548980_1] and OB446_RS47060 [WP_005548983_1] and OB446_RS47055 [WP_081505784_1])

44. Glycine betaine transport via proton symport, reversible
   Glycine betaine [extracellular space] + H+ [extracellular space] ⇌ Glycine betaine [cytosol] + H+ [cytosol]
   Genes: WP_040736527.1

45. Sn-Glycerol 3-phosphate transport via ABC system, EC 3.6.3.20
   ATP [cytosol] + H2O [cytosol] + Glycerol 3-phosphate [extracellular space] → ADP [cytosol] + Glycerol 3-phosphate [cytosol] + H+ [cytosol] + Phosphate [cytosol]
   Genes: OB446_RS35655 [WP_005543885_1] and OB446_RS35660 [WP_005543887_1] and OB446_RS38825 [WP_005544882_1]

46. Glycerol-3-phosphate : phosphate antiporter
   Phosphate [cytosol] + Glycerol 3-phosphate [extracellular space] → Glycerol 3-phosphate [cytosol] + Phosphate [extracellular space]
   Genes: OB446_RS52070 [WP_005549727_1]

47. Hexadecanoate transport via proton symport
   H+ [periplasm] + Hexadecanoate (n-C16:0) [periplasm] → H+ [cytosol] + Hexadecanoate (n-C16:0) [cytosol]
   Genes: OB446_RS47710 [WP_005549920_1]

48. Mercury transport
   Hg2+ [extracellular space] ⇌ Hg2+ [cytosol]
   Genes: OB446_RS53225 [WP_005550463_1]

49. L isoleucine reversible transport via proton symport
   H+ [extracellular space] + L-Isoleucine [extracellular space] ⇌ H+ [cytosol] + L-Isoleucine [cytosol]
   Genes: brnQ [WP_005549447_1] or brnQ [WP_005549634_1]

50. Potassium ABC transporter, EC 3.6.3.12
   ATP [cytosol] + H2O [cytosol] + Potassium [extracellular space] → ADP [cytosol] + H+ [cytosol] + Potassium [cytosol] + Phosphate [cytosol]
   Genes: kdpA [WP_005547158_1] and WP_005547160.1 and kdpC [WP_005547162_1]

51. Lactose transport via ABC system (import)
   ATP [cytosol] + H2O [cytosol] + Lactose [extracellular space] → ADP [cytosol] + H+ [cytosol] + Lactose [cytosol] + Phosphate [cytosol]
   Genes: WP_005551041.1 and OB446_RS54130 [WP_005551043_1] and WP_081505796.1

52. L leucine reversible transport via proton symport
   H+ [extracellular space] + L-Leucine [extracellular space] ⇌ H+ [cytosol] + L-Leucine [cytosol]
   Genes: brnQ [WP_005549447_1] or brnQ [WP_005549634_1]

53. L lysine transport out via proton antiport reversible
   L-Lysine [cytosol] + H+ [extracellular space] → H+ [cytosol] + L-Lysine [extracellular space]
   Genes: OB446_RS49040 [WP_005550698_1] or WP_040735538.1

54. Malate HNa lactate antiporter
   L-Lactate [cytosol] + Sodium [cytosol] + 2 H+ [extracellular space] + L-Malate [extracellular space] → 2 H+ [cytosol] + L-Malate [cytosol] + L-Lactate [extracellular space] + Sodium [extracellular space]
   Genes: nhaC [WP_005549206_1]

55. L malate reversible transport via proton symport
   H+ [extracellular space] + L-Malate [extracellular space] ⇌ H+ [cytosol] + L-Malate [cytosol]
   Genes: WP_040736797.1

56. Na+/malate symporter
   L-Malate [extracellular space] + Sodium [extracellular space] → L-Malate [periplasm] + Sodium [periplasm]

57. Maltose transport via ABC system, EC 3.6.3.19
   ATP [cytosol] + H2O [cytosol] + Maltose [extracellular space] → ADP [cytosol] + H+ [cytosol] + Maltose [cytosol] + Phosphate [cytosol]
   Genes: (OB446_RS34470 [WP_005543497_1] and OB446_RS35655 [WP_005543885_1] and OB446_RS43240 [WP_005546361_1]) or (OB446_RS38095 [WP_005544607_1] and OB446_RS45435 [WP_005548416_1] and WP_005549351.1)

58. MALTHPabc
   ATP [cytosol] + H2O [cytosol] + Maltoheptaose [extracellular space] → ADP [cytosol] + H+ [cytosol] + Maltoheptaose [cytosol] + Phosphate [cytosol]

59. L-methionine transport via ABC system
   ATP [cytosol] + H2O [cytosol] + L-Methionine [extracellular space] → ADP [cytosol] + H+ [cytosol] + L-Methionine [cytosol] + Phosphate [cytosol]
   Genes: (OB446_RS36670 [WP_005544168_1] and OB446_RS54295 [WP_005551092_1] and WP_040735504.1) or (OB446_RS39805 [WP_005545237_1] and OB446_RS39810 [WP_005545238_1] and OB446_RS39815 [WP_005545240_1])

60. L methionine S oxide transport via ABC system
   ATP [cytosol] + H2O [cytosol] + L Methionine S oxide [extracellular space] → ADP [cytosol] + H+ [cytosol] + Phosphate [cytosol] + L Methionine S oxide [cytosol]
   Genes: OB446_RS39805 [WP_005545237_1] and OB446_RS39810 [WP_005545238_1] and OB446_RS39815 [WP_005545240_1]

61. Magnesium transport in/out via permease (no H+)
   Magnesium [extracellular space] → Magnesium [cytosol]
   Genes: corA [WP_005548485_1] or mgtE [WP_051135077_1]

62. Manganese transport via ABC system, EC 3.6.3.35
   ATP [cytosol] + H2O [cytosol] + Mn2+ [extracellular space] → ADP [cytosol] + H+ [cytosol] + Mn2+ [cytosol] + Phosphate [cytosol]
   Genes: (OB446_RS52925 [WP_005550370_1] and OB446_RS44060 [WP_040735826_1]) or (OB446_RS54420 [WP_005551124_1] and OB446_RS54425 [WP_005551126_1] and OB446_RS54430 [WP_005551128_1] and OB446_RS54435 [WP_005551130_1])

63. Manganese transport in via proton symport
   H+ [extracellular space] + Mn2+ [extracellular space] → H+ [cytosol] + Mn2+ [cytosol]
   Genes: OB446_RS32715 [WP_005543004_1]

64. Sodium proton antiporter (H:NA is 2)
   Sodium [cytosol] + 2 H+ [extracellular space] → 2 H+ [cytosol] + Sodium [extracellular space]
   Genes: OB446_RS39005 [WP_005544953_1]

65. Ammonia ireversible transport (periplasm)
   H+ [periplasm] + Ammonium [periplasm] → H+ [cytosol] + Ammonium [cytosol]
   Genes: OB446_RS45570 [WP_005548473_1]

66. O-antigen unit (O5) translocase
   H+ [periplasm] + Undecaprenyl diphosphate galactose-rhamnose-mannose-abequose-acetyl [cytosol] → H+ [cytosol] + Undecaprenyl diphosphate galactose-rhamnose-mannose-abequose-acetyl [periplasm]

67. O-antigen unit (O5) translocase
   Undecaprenyl diphosphate galactose-rhamnose-mannose-abequose-acetyl [periplasm] → Undecaprenyl diphosphate galactose-rhamnose-mannose-abequose-acetyl [extracellular space]

68. Octadecanoate transport via proton symport
   H+ [periplasm] + Octadecanoate (n-C18:0) [periplasm] → H+ [cytosol] + Octadecanoate (n-C18:0) [cytosol]

69. Octadecenoate transport via proton symport
   H+ [periplasm] + Octadecenoate (n-C18:1) [periplasm] → H+ [cytosol] + Octadecenoate (n-C18:1) [cytosol]

70. Pdima translocase
   Phthiocerol dimycocerosate A (Mtb) [cytosol] → Phthiocerol dimycocerosate A (Mtb) [extracellular space]

71. Phosphate transport via ABC system, EC 3.6.3.27
   ATP [cytosol] + H2O [cytosol] + Phosphate [extracellular space] → ADP [cytosol] + H+ [cytosol] + 2 Phosphate [cytosol]
   Genes: pstB [WP_005551594_1] or (pstB [WP_005551594_1] and pstA [WP_005551595_1] and pstC [WP_005551596_1] and WP_040737129.1)

72. Phosphate transport in/out via three Na+ symporter
   3 Sodium [extracellular space] + Phosphate [extracellular space] → 3 Sodium [cytosol] + Phosphate [cytosol]
   Genes: OB446_RS61190 [WP_005547906_1]

73. O Phospho L serine transport in via proton symport
   H+ [extracellular space] + O-Phospho-L-serine [extracellular space] ⇌ H+ [cytosol] + O-Phospho-L-serine [cytosol]

74. Putrescine transport via ABC system, EC 3.6.3.31
   ATP [cytosol] + H2O [cytosol] + Putrescine [extracellular space] → ADP [cytosol] + H+ [cytosol] + Phosphate [cytosol] + Putrescine [cytosol]
   Genes: OB446_RS41390 [WP_005545788_1] and OB446_RS41395 [WP_005545789_1] and OB446_RS41400 [WP_005545790_1] and WP_040735656.1

75. Raffinose transport in via proton symport
   H+ [extracellular space] + Raffinose [extracellular space] → H+ [cytosol] + Raffinose [cytosol]

76. L serine reversible transport via proton symport
   H+ [extracellular space] + L-Serine [extracellular space] ⇌ H+ [cytosol] + L-Serine [cytosol]
   Genes: OB446_RS51950 [WP_005549691_1]

77. Sulfate transport in via proton symport
   H+ [extracellular space] + Sulfate [extracellular space] → H+ [cytosol] + Sulfate [cytosol]
   Genes: WP_005549165.1 or OB446_RS56845 [WP_005551895_1]

78. Spermidine transport via ABC system, EC 3.6.3.31
   ATP [cytosol] + H2O [cytosol] + Spermidine [extracellular space] → ADP [cytosol] + H+ [cytosol] + Phosphate [cytosol] + Spermidine [cytosol]
   Genes: OB446_RS41390 [WP_005545788_1] and OB446_RS41395 [WP_005545789_1] and OB446_RS41400 [WP_005545790_1] and WP_040735656.1

79. Sulfur diffusion
   Sulfur [extracellular space] ⇌ Sulfur [cytosol]
   Genes: none (spontaneous)

80. Thymidine transport in via proton symport
   H+ [extracellular space] + Thymidine [extracellular space] → H+ [cytosol] + Thymidine [cytosol]
   Genes: OB446_RS32720 [WP_005543006_1] or OB446_RS60525 [WP_005547676_1]

81. Trehalose transport via PEP:Pyr PTS, EC 2.7.1.69
   Phosphoenolpyruvate [cytosol] + Trehalose [extracellular space] → Pyruvate [cytosol] + Alpha,alpha'-Trehalose 6-phosphate [cytosol]
   Genes: ptsP [WP_005543237_1] and treP [WP_005543423_1] and OB446_RS41370 [WP_005545782_1]

82. Tetradecanoate transport via proton symport
   H+ [periplasm] + Tetradecanoate (n-C14:0) [periplasm] → H+ [cytosol] + Tetradecanoate (n-C14:0) [cytosol]

83. Uracil transport in via proton symport
   H+ [extracellular space] + Uracil [extracellular space] → H+ [cytosol] + Uracil [cytosol]
   Genes: uraA [WP_005547458_1]

84. Urate permease
   H+ [extracellular space] + Urate [extracellular space] ⇌ H+ [cytosol] + Urate [cytosol]
   Genes: OB446_RS39200 [WP_005545030_1] or OB446_RS53170 [WP_005550445_1]

85. L valine reversible transport via proton symport
   H+ [extracellular space] + L-Valine [extracellular space] ⇌ H+ [cytosol] + L-Valine [cytosol]
   Genes: brnQ [WP_005549447_1] or brnQ [WP_005549634_1]

86. Xanthine transport in via proton symport
   H+ [extracellular space] + Xanthine [extracellular space] → H+ [cytosol] + Xanthine [cytosol]
   Genes: OB446_RS39200 [WP_005545030_1] or OB446_RS53170 [WP_005550445_1]

87. D-xylose transport in via proton symport
   H+ [extracellular space] + D-Xylose [extracellular space] → H+ [cytosol] + D-Xylose [cytosol]
   Genes: OB446_RS39620 [WP_005545179_1]

88. Cobalt transport via ABC system
   ATP [cytosol] + H2O [cytosol] + Co2+ [extracellular space] → ADP [cytosol] + Co2+ [cytosol] + H+ [cytosol] + Phosphate [cytosol]
   Genes: (OB446_RS38830 [WP_005544886_1] and OB446_RS38835 [WP_005544887_1]) or (OB446_RS39105 [WP_005544991_1] and OB446_RS39110 [WP_005544993_1] and OB446_RS39115 [WP_005544995_1])

89. Cobalt (Co+2) transport via diffusion (extracellular to cytoplasm)
   Co2+ [cytosol] ⇌ Co2+ [extracellular space]
   Genes: corA [WP_005548485_1]

90. Copper transport via ABC system, EC 3.6.3.4
   ATP [cytosol] + H2O [cytosol] + Cu2+ [extracellular space] → ADP [cytosol] + Cu2+ [cytosol] + H+ [cytosol] + Phosphate [cytosol]

91. Copper export via ATPase, EC 3.6.3.4
   ATP [cytosol] + Cu2+ [cytosol] + H2O [cytosol] → ADP [cytosol] + H+ [cytosol] + Phosphate [cytosol] + Cu2+ [extracellular space]
   Genes: OB446_RS53220 [WP_005550462_1]

92. Nitrite transport in via proton symport, reversible
   H+ [extracellular space] + Nitrite [extracellular space] ⇌ H+ [cytosol] + Nitrite [cytosol]
   Genes: WP_081505801.1

93. Nitrite transport out via proton antiport
   Nitrite [cytosol] + H+ [extracellular space] → H+ [cytosol] + Nitrite [extracellular space]
   Genes: WP_081505801.1

94. D-ribose transport via ABC system, EC 3.6.3.17
   ATP [cytosol] + H2O [cytosol] + D-Ribose [extracellular space] → ADP [cytosol] + H+ [cytosol] + Phosphate [cytosol] + D-Ribose [cytosol]
   Genes: rbsD [WP_005549992_1] and OB446_RS47975 [WP_005549993_1] and rbsC [WP_005549994_1] and rbsB [WP_005549995_1]

95. D ribose transport out via ABC system
   ATP [cytosol] + H2O [cytosol] + D-Ribose [cytosol] → ADP [cytosol] + H+ [cytosol] + Phosphate [cytosol] + D-Ribose [extracellular space]
   Genes: rbsD [WP_005549992_1] and OB446_RS47975 [WP_005549993_1] and rbsC [WP_005549994_1] and rbsB [WP_005549995_1]

96. Zinc transport out via antiport
   Zinc [cytosol] + H+ [extracellular space] + Potassium [extracellular space] → H+ [cytosol] + Potassium [cytosol] + Zinc [extracellular space]
   Genes: OB446_RS39285 [WP_005545059_1]

97. Zinc transport via ABC system, EC 3.6.3.5
   ATP [cytosol] + H2O [cytosol] + Zinc [extracellular space] → ADP [cytosol] + H+ [cytosol] + Phosphate [cytosol] + Zinc [cytosol]
   Genes: OB446_RS52925 [WP_005550370_1] and OB446_RS44060 [WP_040735826_1]

Subsystem: Transport